Purine metabolism in Streptococcus pneumoniae (strain ATCC BAA-255 / R6)
Subsystem of Path2Models BMID000000140307, a genome-scale metabolic model of Streptococcus pneumoniae (strain ATCC BAA-255 / R6). It holds 80 reactions and 87 genes.
The model assigns no subsystems; reactions are grouped by the KEGG pathway of their KEGG reaction, so a group may be only a fragment of its pathway. Arrows are two-way because the pipeline did not curate directions.

- pyruvate + ATP ⇌ H(+) + ADP + phosphoenolpyruvate in the intracellular. ATP:pyruvate 2-O-phosphotransferase (EC 2.7.1.40), encoded by spr0797 or spr1775 or MetaCyc_GJC8_808_MONOMER.
- H(+) + pyruvate + GTP ⇌ H(+) + GDP(2-) + phosphoenolpyruvate in the intracellular. GTP:pyruvate 2-O-phosphotransferase (EC 2.7.1.40), encoded by spr0797 or spr1775.
- thioredoxin + GDP(2-) ⇌ thioredoxin disulfide + H2O + dGDP in the intracellular. 2'-Deoxyguanosine 5'-diphosphate:oxidized-thioredoxin 2'-oxidoreductase (EC 1.17.4.1), encoded by spr1065 or spr1066.
- dGDP + ADP ⇌ ATP + dGMP(2-) in the intracellular. ATP:dGMP phosphotransferase (EC 2.7.4.12, 2.7.4.8), encoded by spr1583.
- H2O + dGTP(3-) ⇌ H(+) + diphosphate(3-) + dGMP(2-) in the intracellular. 2'-Deoxyguanosine 5'-triphosphate diphosphohydrolase (EC 3.5.4.25, 3.6.1.-, 3.6.1.19, 3.6.1.23, 3.6.1.55, 3.6.1.56), encoded by spr1695.
- H2O + L-glutamine zwitterion + 5-phosphoribosyl diphosphate ⇌ diphosphate(3-) + 5-phosphonato-D-ribosylaminium(1-) + L-glutamate in the intracellular. 5-phosphoribosylamine:diphosphate phospho-alpha-D-ribosyltransferase (glutamate-amidating) (EC 2.4.2.14), encoded by spr0047 or MetaCyc_GJC8_54_MONOMER.
- H2O + 5'-xanthylate(2-) + ATP + L-glutamine zwitterion ⇌ 2 H(+) + diphosphate(3-) + GMP(3-) + AMP + L-glutamate in the intracellular. Xanthosine-5'-phosphate:L-glutamine amido-ligase (AMP-forming) (EC 6.3.4.1, 6.3.5.2), encoded by spr1300 or MetaCyc_GJC8_1334_MONOMER or MetaCyc_GJC8_1950_MONOMER or MetaCyc_GJC8_1313_MONOMER.
- H2O + ATP + L-glutamine zwitterion + N(2)-formyl-N(1)-(5-phospho-D-ribosyl)glycinamide(2-) ⇌ H(+) + 2-(Formamido)-N1-(5-prime-phosphoribosyl)acetamidine + ADP + L-glutamate + phosphate in the intracellular. 5'-Phosphoribosylformylglycinamide:L-glutamine amido-ligase (ADP-forming) (EC 6.3.5.3), encoded by spr0046 or MetaCyc_GJC8_53_MONOMER.
- H(+) + ATP + 2-(Formamido)-N1-(5-prime-phosphoribosyl)acetamidine ⇌ H(+) + 5-amino-1-(5-phosphonato-D-ribosyl)imidazol-3-ium + ADP + phosphate in the intracellular. 2-(Formamido)-N1-(5-phosphoribosyl)acetamidine cyclo-ligase (ADP-forming) (EC 6.3.3.1), encoded by spr0048 or MetaCyc_GJC8_55_MONOMER.
- 2 H(+) + 5-carboxylatoamino-1-(5-O-phosphonato-D-ribosyl)imidazole(3-) + ADP + phosphate ⇌ ATP + 5-amino-1-(5-phosphonato-D-ribosyl)imidazol-3-ium + bicarbonate in the intracellular. 5-amino-1-(5-phospho-D-ribosyl)imidazole:carbon-dioxide ligase (ADP-forming) (EC 6.3.4.18), encoded by spr0054 or MetaCyc_GJC8_61_MONOMER.
- 2 H(+) + 5-amino-1-(5-phosphonato-D-ribosyl)imidazole-4-carboxylate ⇌ CO(2) + 5-amino-1-(5-phosphonato-D-ribosyl)imidazol-3-ium in the intracellular. 1-(5-phospho-D-ribosyl)-5-amino-4-imidazolecarboxylate carboxy-lyase (EC 4.1.1.21), encoded by MetaCyc_GJC8_60_MONOMER or MetaCyc_GJC8_61_MONOMER.
- 2 H(+) + carbamoyl phosphate(2-) + ADP ⇌ CO(2) + NH4(+) + ATP in the intracellular. ATP:carbamate phosphotransferase (EC 2.7.2.2), encoded by spr1958 or MetaCyc_GJC8_2024_MONOMER.
- H(+) + CO(2) + 4-aminoimidazole ⇌ H(+) + 5-Amino-4-imidazole carboxylate in the intracellular. R04732 (EC 4.1.1.-), no gene assigned.
- H(+) + H(+) + H2O + 4-ureido-5-imidazole carboxylate ⇌ CO(2) + NH4(+) + 5-Amino-4-imidazole carboxylate in the intracellular. R04857 (EC 3.5.3.-), no gene assigned.
- 2 H(+) + GMP(3-) + NADPH ⇌ IMP(2-) + NH4(+) + NADP(+) in the intracellular. inosine-5'-phosphate:NADP+ oxidoreductase (aminating) (EC 1.6.6.8, 1.7.1.7), encoded by spr1128 or MetaCyc_GJC8_1140_MONOMER.
- H(+) + IMP(2-) + L-aspartate(1-) + GTP ⇌ 2 H(+) + GDP(2-) + N(6)-(1,2-dicarboxylatoethyl)-AMP(4-) + phosphate in the intracellular. IMP:L-aspartate ligase (GDP-forming) (EC 6.3.4.4), encoded by spr0021 or MetaCyc_GJC8_27_MONOMER.
- AMP + fumarate(2-) ⇌ N(6)-(1,2-dicarboxylatoethyl)-AMP(4-) in the intracellular. N6-(1,2-dicarboxyethyl)AMP AMP-lyase (fumarate-forming) (EC 4.3.2.2), encoded by spr0056 or MetaCyc_GJC8_63_MONOMER.
- H(+) + GMP(3-) + ATP ⇌ GDP(2-) + ADP in the intracellular. ATP:GMP phosphotransferase (EC 2.7.4.8), encoded by spr1583 or MetaCyc_GJC8_1596_MONOMER.
- A 3'-phosphopolynucleotide + phosphate ⇌ GDP(2-) + A 3'-phosphopolynucleotide in the intracellular. polyribonucleotide:phosphate guanylyltransferase (EC 2.7.7.8), encoded by spr0516.
- A 3'-phosphopolynucleotide + phosphate ⇌ A 3'-phosphopolynucleotide + ADP in the intracellular. polyribonucleotide:phosphate adenylyltransferase (EC 2.7.7.8), encoded by spr0516.
- ATP + A 3'-phosphopolynucleotide ⇌ diphosphate(3-) + A 3'-phosphopolynucleotide in the intracellular. ATP:polynucleotide adenylyltransferase (EC 2.7.7.19, 2.7.7.48, 2.7.7.6), encoded by spr0215 or spr0437 or spr1582 or spr1776 or spr1777.
- A 3'-phosphopolynucleotide + GTP ⇌ diphosphate(3-) + A 3'-phosphopolynucleotide in the intracellular. GTP:RNA guanylyltransferase (DNA-directed) (EC 2.7.7.48, 2.7.7.6), encoded by spr0215 or spr0437 or spr1582 or spr1776 or spr1777.
- diphosphate(3-) + DNA ⇌ dATP + DNA in the intracellular. Deoxyadenosine 5'-triphosphate:DNA deoxynucleotidyltransferase (DNA-directed) (EC 2.7.7.7), encoded by spr0002 or spr0032 or spr0251 or spr0673 or spr0769 or spr0795 or spr0836 or spr0896.
- thioredoxin + ATP ⇌ thioredoxin disulfide + H2O + dATP in the intracellular. 2'-Deoxyadenosine 5'-triphosphate:oxydized-thioredoxin 2'-oxidoreductase (EC 1.17.4.2), encoded by spr0183.
- ATP + dADP ⇌ dATP + ADP in the intracellular. ATP:dADP phosphotransferase (EC 2.7.4.6), encoded by spr1775 or spr0797 or MetaCyc_GJC8_1811_MONOMER.
- pyruvate + dATP ⇌ H(+) + dADP + phosphoenolpyruvate in the intracellular. dATP:pyruvate 2-O-phosphotransferase (EC 2.7.1.40), encoded by spr0797 or spr1775.
- thioredoxin + ADP ⇌ thioredoxin disulfide + H2O + dADP in the intracellular. 2'-Deoxyadenosine 5'-diphosphate:oxidized-thioredoxin 2'-oxidoreductase (EC 1.17.4.1), encoded by spr1065 or spr1066 or MetaCyc_GJC8_1077_MONOMER or MetaCyc_GJC8_1078_MONOMER.
- dADP + ADP ⇌ ATP + dAMP in the intracellular. ATP:dAMP phosphotransferase (EC 2.7.4.11, 2.7.4.3), encoded by spr0210.
- thioredoxin + GTP ⇌ thioredoxin disulfide + H2O + dGTP(3-) in the intracellular. 2'-Deoxyguanosine 5'-triphosphate:oxydized-thioredoxin 2'-oxidoreductase (EC 1.17.4.2), encoded by spr0183.
- H(+) + ATP + dGDP ⇌ dGTP(3-) + ADP in the intracellular. ATP:dGDP phosphotransferase (EC 2.7.4.6), encoded by spr1775 or spr0797 or MetaCyc_GJC8_1811_MONOMER.
- diphosphate(3-) + DNA ⇌ dGTP(3-) + DNA in the intracellular. Deoxyguanosine 5'-triphosphate:DNA deoxynucleotidyltransferase (DNA-directed) (EC 2.7.7.7), encoded by spr0002 or spr0032 or spr0251 or spr0673 or spr0769 or spr0795 or spr0836 or spr0896.
- pyruvate + dGTP(3-) ⇌ H(+) + dGDP + phosphoenolpyruvate in the intracellular. dGTP:pyruvate 2-O-phosphotransferase (EC 2.7.1.40), encoded by spr0797 or spr1775.
- adenine + 5-phosphoribosyl diphosphate ⇌ diphosphate(3-) + AMP in the intracellular. AMP:diphosphate phospho-D-ribosyltransferase (EC 2.4.2.7, 2.4.2.8), encoded by spr1435 or MetaCyc_GJC8_1448_MONOMER.
- 2 H(+) + diphosphate(3-) + GMP(3-) + AMP ⇌ NH4(+) + 5'-xanthylate(2-) + ATP in the intracellular. Xanthosine-5'-phosphate:ammonia ligase (AMP-forming) (EC 6.3.4.1, 6.3.5.2), encoded by spr1300 or MetaCyc_GJC8_1313_MONOMER.
- H(+) + H2O + adenosine ⇌ NH4(+) + inosine in the intracellular. Adenosine aminohydrolase (EC 3.5.4.4), no gene assigned.
- hypoxanthine + alpha-D-ribose 1-phosphate(2-) ⇌ inosine + phosphate in the intracellular. inosine:phosphate alpha-D-ribosyltransferase (EC 2.4.2.1, 2.4.2.15, 2.4.2.44), encoded by spr0734 or spr0738.
- H(+) + H2O + 2'-deoxyadenosine ⇌ NH4(+) + 2'-deoxyinosine in the intracellular. Deoxyadenosine aminohydrolase (EC 3.5.4.17, 3.5.4.4), no gene assigned.
- hypoxanthine + 2-deoxy-alpha-D-ribose 1-phosphate(2-) ⇌ phosphate + 2'-deoxyinosine in the intracellular. Deoxyinosine:orthophosphate ribosyltransferase (EC 2.4.2.1, 2.4.2.4), encoded by spr0734 or spr0738.
- H(+) + H2O + guanine ⇌ NH4(+) + 9H-xanthine in the intracellular. Guanine aminohydrolase (EC 3.5.4.3), encoded by MetaCyc_GJC8_1227_MONOMER.
- 9H-xanthine + alpha-D-ribose 1-phosphate(2-) ⇌ xanthosine + phosphate in the intracellular. Xanthosine:orthophosphate ribosyltransferase (EC 2.4.2.-, 2.4.2.1), encoded by spr0734 or spr0738 or MetaCyc_GJC8_741_MONOMER or MetaCyc_GJC8_745_MONOMER.
- H2O + 5'-xanthylate(2-) ⇌ xanthosine + phosphate in the intracellular. Xanthosine 5'-phosphate phosphohydrolase (EC 3.1.3.5), no gene assigned.
- 9H-xanthine + 5-phosphoribosyl diphosphate ⇌ diphosphate(3-) + 5'-xanthylate(2-) in the intracellular. XMP:pyrophosphate phosphoribosyltransferase (EC 2.4.2.22, 2.4.2.8), encoded by spr0011 or spr1662 or MetaCyc_GJC8_1676_MONOMER.
- hypoxanthine + 5-phosphoribosyl diphosphate ⇌ diphosphate(3-) + IMP(2-) in the intracellular. IMP:diphosphate phospho-D-ribosyltransferase (EC 2.4.2.8), encoded by spr0011 or MetaCyc_GJC8_11_MONOMER.
- H(+) + NADH(2-) + 5'-xanthylate(2-) ⇌ IMP(2-) + H2O + NAD(+) in the intracellular. IMP:NAD+ oxidoreductase (EC 1.1.1.205), encoded by spr2033 or MetaCyc_GJC8_2099_MONOMER.
- H2O + ITP(3-) ⇌ H(+) + diphosphate(3-) + IMP(2-) in the intracellular. Inosine 5'-triphosphate pyrophosphohydrolase (EC 3.6.1.-, 3.6.1.19, 3.6.1.8), encoded by spr1695.
- IMP(2-) + H2O ⇌ 5-formamido-1-(5-phospho-D-ribosyl)imidazole-4-carboxamide(2-) in the intracellular. IMP 1,2-hydrolase (decyclizing) (EC 2.1.2.3, 3.5.4.10), encoded by spr0051 or MetaCyc_GJC8_58_MONOMER.
- 10-formyltetrahydrofolate(2-) + 5-amino-1-(5-phospho-D-ribosyl)imidazole-4-carboxamide(2-) ⇌ 5-formamido-1-(5-phospho-D-ribosyl)imidazole-4-carboxamide(2-) + (6S)-5,6,7,8-tetrahydrofolate in the intracellular. 10-Formyltetrahydrofolate:5'-phosphoribosyl-5-amino-4-imidazolecarboxamide formyltransferase (EC 2.1.2.3), encoded by spr0051 or spr0049 or spr1109 or MetaCyc_GJC8_58_MONOMER.
- ATP + 5-amino-1-(5-phospho-D-ribosyl)imidazole-4-carboxamide(2-) + formate ⇌ 5-formamido-1-(5-phospho-D-ribosyl)imidazole-4-carboxamide(2-) + ADP + phosphate in the intracellular. 5-formaminoimidazole-4-carboxamide-1-beta-D-ribofuranosyl 5'-monophosphate synthetase (EC 6.3.4.-), encoded by spr0051.
- H(+) + N(2)-formyl-N(1)-(5-phospho-D-ribosyl)glycinamide(2-) + (6S)-5,6,7,8-tetrahydrofolate ⇌ 10-formyltetrahydrofolate(2-) + N(1)-(5-phospho-D-ribosyl)glycinamide(1-) in the intracellular. 10-Formyltetrahydrofolate:5'-phosphoribosylglycinamide formyltransferase (EC 2.1.2.2), encoded by spr0049 or spr0051 or spr1109 or MetaCyc_GJC8_56_MONOMER.
- H(+) + N(1)-(5-phospho-D-ribosyl)glycinamide(1-) + ADP + phosphate ⇌ glycine + ATP + 5-phosphonato-D-ribosylaminium(1-) in the intracellular. 5-Phospho-D-ribosylamine:glycine ligase (ADP-forming) (EC 6.3.4.13), encoded by spr0052 or MetaCyc_GJC8_59_MONOMER.
- glycine + 5-formimidoyltetrahydrofolate(2-) ⇌ N-formimidoylglycine zwitterion + (6S)-5,6,7,8-tetrahydrofolate in the intracellular. 5-Formiminotetrahydrofolate:glycine N-formiminotransferase (EC 2.1.2.4), encoded by MetaCyc_GJC8_1969_MONOMER.
- hypoxanthine + D-ribose 5-phosphate ⇌ IMP(2-) + H2O in the intracellular. 5'-Inosinate phosphoribohydrolase (EC 3.2.2.12), encoded by spr0011.
- guanine + 5-phosphoribosyl diphosphate ⇌ diphosphate(3-) + GMP(3-) in the intracellular. GMP:diphosphate 5-phospho-alpha-D-ribosyltransferase (EC 2.4.2.22, 2.4.2.7, 2.4.2.8), encoded by spr0011 or spr1662 or spr1435 or MetaCyc_GJC8_11_MONOMER.
- H2O + GTP ⇌ H(+) + diphosphate(3-) + GMP(3-) in the intracellular. GTP diphosphohydrolase (diphosphate-forming) (EC 3.5.4.25, 3.6.1.19, 3.6.1.55, 3.6.1.8, 3.6.1.9), encoded by spr1695.
- H(+) + diphosphate(3-) + 5'-xanthylate(2-) ⇌ XTP(3-) + H2O in the intracellular. XTP pyrophosphohydrolase (EC 3.6.1.-, 3.6.1.19), encoded by spr1695.
- dITP + H2O ⇌ H(+) + diphosphate(3-) + dIMP in the intracellular. 2'-Deoxyinosine-5'-triphosphate pyrophosphohydrolase (EC 3.6.1.-, 3.6.1.19), encoded by spr1695.
- 5-phosphoribosyl diphosphate + 5-amino-4-imidazolecarboxyamide ⇌ diphosphate(3-) + 5-amino-1-(5-phospho-D-ribosyl)imidazole-4-carboxamide(2-) in the intracellular. 1-(5'-Phosphoribosyl)-5-amino-4-imidazolecarboxamide:pyrophosphate phosphoribosyltransferase (EC 2.4.2.7), encoded by spr1435.
- (2S)-2-[5-amino-1-(5-O-phosphonato-beta-D-ribosyl)imidazole-4-carboxamido]succinate ⇌ 5-amino-1-(5-phospho-D-ribosyl)imidazole-4-carboxamide(2-) + fumarate(2-) in the intracellular. 1-(5'-Phosphoribosyl)-5-amino-4-(N-succinocarboxamide)-imidazole AMP-lyase (EC 4.3.2.2), encoded by spr0056 or MetaCyc_GJC8_63_MONOMER.
- H(+) + guanosine 3',5'-bis(diphosphate) + H2O ⇌ diphosphate(3-) + GDP(2-) in the intracellular. guanosine-3',5'-bis(diphosphate) 3'-diphosphohydrolase (EC 3.1.7.2), encoded by MetaCyc_GJC8_1501_MONOMER.
- H(+) + GTP + ADP ⇌ ATP + GDP(2-) in the intracellular. ATP:GDP phosphotransferase (EC 2.7.4.6, 2.7.4.8), encoded by spr1775 or spr0797 or MetaCyc_GJC8_1811_MONOMER.
- H(+) + H2O + GTP ⇌ H(+) + GDP(2-) + phosphate in the intracellular. GTP phosphohydrolase (EC 3.6.1.15, 3.6.1.3, 3.6.1.5, 3.6.5.-, 3.6.5.1, 3.6.5.2, 3.6.5.3, 3.6.5.4, 3.6.5.5, 3.6.5.6, 3.6.5.n1), encoded by MetaCyc_GJC8_1356_MONOMER or MetaCyc_GJC8_996_MONOMER.
- H(+) + 4-ureido-5-imidazole carboxylate ⇌ 9H-xanthine + H2O in the intracellular. R02141 (EC 3.5.2.-), no gene assigned.
- H(+) + oxalurate + NADPH ⇌ (-)-ureidoglycolate + NADP(+) in the intracellular. (S)-Ureidoglycolate:NADP+ oxidoreductase (EC 1.1.1.154), no gene assigned.
- H(+) + AMP + 5-phosphoribosyl diphosphate ⇌ ATP + D-ribose 5-phosphate in the intracellular. ATP:D-ribose-5-phosphate diphosphotransferase (EC 2.7.6.1), encoded by spr0028 or spr1002 or MetaCyc_GJC8_35_MONOMER or MetaCyc_GJC8_1014_MONOMER.
- alpha-D-ribose 1-phosphate(2-) ⇌ D-ribose 5-phosphate in the intracellular. D-Ribose 1,5-phosphomutase (EC 5.4.2.2, 5.4.2.7), encoded by spr0732 or spr1351 or MetaCyc_GJC8_739_MONOMER.
- H2O + ADP-D-ribose ⇌ 2 H(+) + AMP + D-ribose 5-phosphate in the intracellular. ADP-ribose ribophosphohydrolase (EC 3.6.1.-, 3.6.1.13, 3.6.1.21, 3.6.1.53), encoded by spr0892.
- H(+) + (2S)-2-[5-amino-1-(5-O-phosphonato-beta-D-ribosyl)imidazole-4-carboxamido]succinate + ADP + phosphate ⇌ ATP + L-aspartate(1-) + 5-amino-1-(5-phosphonato-D-ribosyl)imidazole-4-carboxylate in the intracellular. 1-(5-Phosphoribosyl)-5-amino-4-carboxyimidazole:L-aspartate ligase (ADP-forming) (EC 6.3.2.6), encoded by spr0045 or MetaCyc_GJC8_52_MONOMER.
- 5-amino-1-(5-phosphonato-D-ribosyl)imidazole-4-carboxylate ⇌ 5-carboxylatoamino-1-(5-O-phosphonato-D-ribosyl)imidazole(3-) in the intracellular. 5-carboxyamino-1-(5-phospho-D-ribosyl)imidazole carboxymutase (EC 5.4.99.18), encoded by spr0053 or MetaCyc_GJC8_60_MONOMER.
- ATP + ADP ⇌ ATP + ADP in the intracellular. ATP:ADP phosphatransferase (EC 2.4.2.12, 2.7.4.6, 3.6.4.10), encoded by spr1775 or spr0797.
- AMP + ATP ⇌ 2 ADP in the intracellular. ATP:AMP phosphotransferase (EC 2.7.4.3), encoded by spr0210 or MetaCyc_GJC8_217_MONOMER.
- H(+) + ATP + IDP ⇌ ITP(3-) + ADP in the intracellular. ATP:IDP phosphotransferase (EC 2.7.4.6), encoded by spr1775.
- adenosine + phosphate ⇌ adenine + alpha-D-ribose 1-phosphate(2-) in the intracellular. Adenosine:phosphate alpha-D-ribosyltransferase (EC 2.4.2.1, 2.4.2.28), encoded by spr0734 or spr0738.
- adenine + 2-deoxy-alpha-D-ribose 1-phosphate(2-) ⇌ 2'-deoxyadenosine + phosphate in the intracellular. Deoxyadenosine:orthophosphate ribosyltransferase (EC 2.4.2.1, 2.4.2.4), encoded by spr0734 or spr0738.
- H2O + adenosine ⇌ adenine + beta-D-ribose in the intracellular. Adenosine ribohydrolase (EC 3.2.2.1, 3.2.2.7, 3.2.2.8), encoded by spr0734 or spr0738.
- guanine + alpha-D-ribose 1-phosphate(2-) ⇌ guanosine + phosphate in the intracellular. guanosine:phosphate alpha-D-ribosyltransferase (EC 2.4.2.1, 2.4.2.15), encoded by spr0734 or spr0738 or MetaCyc_GJC8_741_MONOMER or MetaCyc_GJC8_745_MONOMER.
- guanine + 2-deoxy-alpha-D-ribose 1-phosphate(2-) ⇌ 2'-deoxyguanosine + phosphate in the intracellular. Deoxyguanosine:orthophosphate ribosyltransferase (EC 2.4.2.1, 2.4.2.4), encoded by spr0734 or spr0738.
- dIDP + ATP ⇌ dITP + ADP in the intracellular. ATP:dIDP phosphotransferase (EC 2.7.4.6), encoded by spr1775.
- oxalurate + phosphate ⇌ carbamoyl phosphate(2-) + oxamate in the intracellular. Carbamoyl-phosphate:oxamate carbamoyltransferase (EC 2.1.3.5), no gene assigned.
- 2 H(+) + guanosine 3',5'-bis(diphosphate) + phosphate ⇌ H(+) + guanosine 3'-diphosphate 5'-triphosphate + H2O in the intracellular. guanosine 3'-diphosphate 5'-triphosphate 5'-phosphohydrolase (EC 3.6.1.11, 3.6.1.40), no gene assigned.
- H(+) + AMP + guanosine 3'-diphosphate 5'-triphosphate ⇌ ATP + GTP in the intracellular. ATP:GTP 3'-diphosphotransferase (EC 2.7.6.5), encoded by spr1004 or spr1487 or MetaCyc_GJC8_1016_MONOMER or MetaCyc_GJC8_1501_MONOMER.

Genes: spr0797, spr1775, MetaCyc_GJC8_808_MONOMER, spr0028, spr1002, MetaCyc_GJC8_35_MONOMER, MetaCyc_GJC8_1014_MONOMER, spr0732, spr1351, MetaCyc_GJC8_739_MONOMER, spr1065, spr1066, spr0047, MetaCyc_GJC8_54_MONOMER, spr0052, MetaCyc_GJC8_59_MONOMER, spr0049, spr0051, spr1109, MetaCyc_GJC8_56_MONOMER, spr0048, MetaCyc_GJC8_55_MONOMER, MetaCyc_GJC8_58_MONOMER, spr0056, MetaCyc_GJC8_63_MONOMER, spr0045, MetaCyc_GJC8_52_MONOMER, spr0516, spr0215, spr0437, spr1582, spr1776, spr1777, spr0183, spr0002, spr0032, spr0251, spr0673, spr0769, spr0795, spr0836, spr0896, MetaCyc_GJC8_1811_MONOMER, MetaCyc_GJC8_1077_MONOMER, MetaCyc_GJC8_1078_MONOMER, spr0210, MetaCyc_GJC8_217_MONOMER, spr0021, MetaCyc_GJC8_27_MONOMER, spr1435, MetaCyc_GJC8_1448_MONOMER, spr0734, spr0738, MetaCyc_GJC8_741_MONOMER, MetaCyc_GJC8_745_MONOMER, spr1128, MetaCyc_GJC8_1140_MONOMER, spr2033, MetaCyc_GJC8_2099_MONOMER, spr1300, MetaCyc_GJC8_1313_MONOMER, MetaCyc_GJC8_1334_MONOMER, MetaCyc_GJC8_1950_MONOMER, spr0011, MetaCyc_GJC8_11_MONOMER, spr1662, MetaCyc_GJC8_1676_MONOMER, spr1583, MetaCyc_GJC8_1596_MONOMER, spr1004, spr1487, MetaCyc_GJC8_1016_MONOMER, MetaCyc_GJC8_1501_MONOMER, spr0046, MetaCyc_GJC8_53_MONOMER, spr1695, spr0892, spr1958, MetaCyc_GJC8_2024_MONOMER, spr0054, MetaCyc_GJC8_61_MONOMER, spr0053, MetaCyc_GJC8_60_MONOMER, MetaCyc_GJC8_1356_MONOMER, MetaCyc_GJC8_996_MONOMER, MetaCyc_GJC8_1969_MONOMER, MetaCyc_GJC8_1227_MONOMER